iGC535_HighFructose (cristalzucsd/Nitrosomonaseuropaea): Citric Acid Cycle
Organism: an organism or community that the file does not name
9 reactions and 16 genes.
The model file names no subsystems; reactions are grouped by the subsystem or pathway that their identifiers have in BiGG, VMH, KEGG or MetaCyc, so a group may be only a fragment of its pathway.

1. Fumarase, EC 4.2.1.2
   Fumarate + H2O <=> L-Malate  (cytosol)
   Genes: ALW85_RS11935

2. Malate dehydrogenase, EC 1.1.1.299, 1.1.1.37
   L-Malate + NAD+ <=> H+ + NADH + Oxaloacetate  (cytosol)
   Genes: ALW85_RS04035

3. Citrate synthase, EC 2.3.3.1, 2.3.3.16, 2.3.3.3
   Acetyl-CoA + H2O + Oxaloacetate => Citrate + CoA + H+  (cytosol)
   Genes: ALW85_RS12370

4. Aconitate hydratase, EC 4.2.1.3
   Citrate <=> Isocitrate  (cytosol)
   Genes: ALW85_RS05225

5. Isocitrate dehydrogenase (NADP), EC 1.1.1.42
   Isocitrate + NADP+ <=> 2-Oxoglutarate + CO2 + NADPH  (cytosol)
   Genes: ALW85_RS09005

6. 2-Oxogluterate dehydrogenase, EC 1.2.1.52, 1.2.4.2, 1.8.1.4
   2-Oxoglutarate + CoA + NAD+ => CO2 + NADH + Succinyl-CoA  (cytosol)
   Genes: ALW85_RS12380 or ALW85_RS04040 or ALW85_RS11260 or ALW85_RS12095 or (ALW85_RS12375 and ALW85_RS12380)

7. Succinyl-CoA synthetase (ADP-forming), EC 6.2.1.5
   ATP + CoA + Succinate <=> ADP + Phosphate + Succinyl-CoA  (cytosol)
   Genes: ALW85_RS00270 and ALW85_RS00275

8. Citrate lyase, EC 4.1.3.6
   Citrate => Acetate + Oxaloacetate  (cytosol)
   Genes: ALW85_RS09430

9. Fumarate reductase
   Fumarate + Menaquinol 8 => Menaquinone 8 + Succinate  (cytosol)
   Genes: ALW85_RS05450 and ALW85_RS05455 and ALW85_RS12360

Genes: ALW85_RS05225, ALW85_RS09430, ALW85_RS12370, ALW85_RS11935, ALW85_RS04035, ALW85_RS12380, ALW85_RS04040, ALW85_RS11260, ALW85_RS12095, ALW85_RS12375, ALW85_RS09005, ALW85_RS00270, ALW85_RS00275, ALW85_RS05450, ALW85_RS05455, ALW85_RS12360